AGORA2 Pseudomonas aeruginosa 2192, a genome-scale metabolic model of Pseudomonas aeruginosa 2192: subsystems with one or two reactions
Reactions are grouped by the subsystem they have in other AGORA2 strains.

Biosynthesis of 12-, 14- and 16-membered macrolides
- 10-Deoxymethymycin + proton + Nicotinamide adenine dinucleotide phosphate - reduced + O2 → Water + Methymycin + Nicotinamide adenine dinucleotide phosphate in the cytoplasm. 10-deoxymethymycin,reduced ferredoxin:oxygen oxidoreductase (methymycin-forming), encoded by WP_003121662.1.
- 10-Deoxymethymycin + proton + Nicotinamide adenine dinucleotide phosphate - reduced + O2 → Water + Nicotinamide adenine dinucleotide phosphate + Neomethymycin in the cytoplasm. 10-deoxymethymycin,reduced ferredoxin:oxygen oxidoreductase (neomethymycin-forming), encoded by WP_003121662.1.

Chlorocyclohexane and chlorobenzene degradation
- 2-Chloro-cis,cis-muconate + proton ⇌ Hydrochloric Acid + trans-4-Carboxymethylenebut-2-en-4-olide in the cytoplasm. 2-chloro-2,5-dihydro-5-oxofuran-2-acetate lyase (decyclizing), encoded by WP_003139459.1.
- 2-Chloro-2,5-dihydro-5-oxofuran-2-acetate ⇌ 3-Chloro-cis,cis-muconate + proton in the cytoplasm. (2R)-2-chloro-2,5-dihydro-5-oxofuran-2-acetate lyase (ring-opening), encoded by WP_003139459.1.

Zeatin biosynthesis
- ATP + Dimethylallyl diphosphate + proton ⇌ Isopentenyladenosine-5-triphosphate + Diphosphate in the cytoplasm. 2-Isopentenyl-diphosphate:ATP delta2-isopentenyltransferase, encoded by PA2G_RS26620 or WP_003121077.1.
- ADP + Dimethylallyl diphosphate + proton ⇌ Isopnetenyladenosine-5-diphosphate + Diphosphate in the cytoplasm. 2-Isopentenyl-diphosphate:ADP delta2-isopentenyltransferase, encoded by PA2G_RS26620 or WP_003121077.1.

Fluorobenzoate degradation
- 3-Fluorocatechol + O2 ⇌ 2-Fluoro-cis,cis-muconate + 2 proton in the cytoplasm. 3-fluorocatechol:oxygen 1,2-oxidoreductase, encoded by WP_003122649.1 or PA2G_RS08285.
- 4-Fluorocatechol + O2 ⇌ 3-Fluoro-cis,cis-muconate + 2 proton in the cytoplasm. 4-fluorocatechol:oxygen 1,2-oxidoreductase, encoded by PA2G_RS08285 or WP_003122649.1.

Toluene degradation
- (Hydroxymethylphenyl)succinyl-CoA + Nicotinamide adenine dinucleotide ⇌ Benzoylsuccinyl-CoA + proton + Nicotinamide adenine dinucleotide - reduced in the cytoplasm. (3S)-3-Hydroxyacyl-CoA:NAD+ oxidoreductase, encoded by PA2G_RS10270 or WP_003100703.1 or PA2G_RS24360 or PA2G_RS12500 or PA2G_RS03610 or WP_004349061.1 or PA2G_RS19125 or WP_003120403.1 or PA2G_RS08530 or PA2G_RS03055 or WP_004351346.1.
- 4-Methylmuconolactone ⇌ 3-Methylmuconolactone in the cytoplasm. 4-Carboxymethyl-4-methylbut-2-en-1,4-olide methylmutase, encoded by WP_003106314.1.

Carbon fixation pathways in prokaryotes
- 3-hydroxypropanoyl-CoA(4-) ⇌ Water + acryloyl-CoA(4-) in the cytoplasm. 3-Hydroxypropionyl-CoA hydro-lyase, encoded by WP_004350380.1 or WP_004353080.1 or PA2G_RS11085 or PA2G_RS10465 or WP_003101155.1 or WP_003086299.1 or WP_003087759.1 or PA2G_RS09870 or WP_003085498.1 or WP_031635574.1 or PA2G_RS10235 or WP_003116159.1 or WP_003119850.1 or PA2G_RS12500 or PA2G_RS24360 or PA2G_RS11375 or WP_003086719.1 or WP_004349062.1 or WP_003087972.1 or PA2G_RS25445 or WP_003149781.1 or PA2G_RS14585 or WP_004350301.1 or WP_004350239.1 or WP_003091874.1 or PA2G_RS01125 or PA2G_RS29320 or WP_004350698.1 or PA2G_RS13360 or WP_003091478.1.
- 3-hydroxypropanoyl-CoA(4-) + ADP + hydrogenphosphate ⇌ 3-hydroxypropionate + ATP + Coenzyme A in the cytoplasm. 3-Hydroxypropionyl-CoA Synthatase, encoded by PA2G_RS30115.

Plant polysaccharide degradation
- Apigenin 7-O-beta-D-glucoside + UDP-apiose ⇌ Apigenin 7-O-[beta-D-apiosyl-(1->2)-beta-D-glucoside] + proton + UDP in the cytoplasm. UDP-apiose:apigenin 7-O-beta-D-glucoside 2-O-beta-D-apiofuranosyltransferase, encoded by PA2G_RS16800.

Phosphonate and phosphinate metabolism
- (2-Aminoethyl)phosphonate + Pyruvate → L-alanine + Phosphonoacetaldehyde in the cytoplasm. 2 aminoethylphosphonate pyruvate transaminase (EC 2.6.1.37), encoded by PA2G_RS01525.

C5-branched dibasic acid metabolism
- (3S)-Citryl-CoA ⇌ Acetyl-CoA + proton + Oxaloacetate in the cytoplasm. (3S)-citryl-CoA oxaloacetate-lyase (acetyl-CoA-forming), encoded by PA2G_RS12245 or WP_004350892.1 or WP_003110198.1.

Caffeine metabolism
- Caffeoyl-CoA + Quinate ⇌ Chlorogenate + Coenzyme A + proton in the cytoplasm. Caffeoyl-CoA:quinate O-(hydroxycinnamoyl)transferase, encoded by PA2G_RS31325.

Nicotine degradation
- 2,6-Dihydroxypseudooxynicotine + Water ⇌ 2,6-Dihydroxypyridine + 4-Methylaminobutyrate + proton in the cytoplasm. 2,6-dihydroxypseudooxynicotine hydrolase, encoded by PA2G_RS11690.
- Methylitaconate ⇌ 2,3-Dimethylmaleate in the cytoplasm. Methylitaconate delta2-delta3-isomerase, encoded by WP_003109405.1 or WP_004351435.1.

Chondroitin sulfate degradation
- 4-Deoxy-beta-D-gluc-4-enuronosyl-(1,3)-N-acetyl-D-galactosamine 6-sulfate + Water ⇌ 4-Deoxy-beta-D-gluc-4-enuronosyl-(1,3)-N-acetyl-D-galactosamine + proton + sulfate in the cytoplasm. 4-Deoxy-beta-D-gluc-4-enuronosyl-(1,3)-N-acetyl-D-galactosamine-6-sulfate 6-sulfohydrolase, encoded by WP_003117398.1.

Squalene and cholesterol synthesis
- (R)-5-Diphosphomevalonate + ATP → ADP + Carbon dioxide + Isopentenyl diphosphate + hydrogenphosphate in the cytoplasm. Diphosphomevalonate Decarboxylase, Cytosol, encoded by WP_003114569.1.
- ATP + (R)-mevalonate → (R)-5-phosphonatomevalonate(3-) + ADP + proton in the cytoplasm. Mevalonate Kinase (ATP) Cytosol, encoded by WP_004349855.1 or PA2G_RS07410.

Diterpenoid biosynthesis
- 2-Oxoglutarate + Gibberellin A9 + O2 ⇌ Carbon dioxide + Gibberellin A4 + Succinate in the cytoplasm. (Gibberellin-9),2-oxoglutarate:oxygen oxidoreductase (3beta-hydroxylating), encoded by WP_004349824.1.
- 2-Oxoglutarate + Gibberellin 20 + O2 → Carbon dioxide + Gibberellin 1 + Succinate in the cytoplasm. (Gibberellin-20),2-oxoglutarate:oxygen oxidoreductase (3beta-hydroxylating), encoded by WP_004349824.1.

Vitamin C metabolism
- D-glucurono-6,3-lactone + 2 Water + Nicotinamide adenine dinucleotide → D-glucarate(2-) + 3 proton + Nicotinamide adenine dinucleotide - reduced in the cytoplasm. D-Glucuronolactone:NAD+ Oxidoreductase (EC 1.2.1.3), encoded by PA2G_RS06665.

tRNA Charging
- L-Glutamyl-tRNA(Glu) + proton + Nicotinamide adenine dinucleotide phosphate - reduced → L-Glutamate 1-semialdehyde + Nicotinamide adenine dinucleotide phosphate + tRNA (Glu) in the cytoplasm. glutamyl-tRNA reductase (EC 1.2.1.70), encoded by PA2G_RS27130 or WP_003095001.1.
- ATP + L-glutamate + tRNA (Glu) → AMP + L-Glutamyl-tRNA(Glu) + Diphosphate in the cytoplasm. Glutamyl-tRNA synthetase (EC 6.1.1.17), encoded by PA2G_RS13100.

Geraniol degradation
- Water + Nicotinamide adenine dinucleotide + trans-Citral ⇌ Geranic acid + 2 proton + Nicotinamide adenine dinucleotide - reduced in the cytoplasm. geranial:NAD+ oxidoreductase, encoded by WP_003111187.1 or PA2G_RS13970 or PA2G_RS13010.
- 3-Hydroxy-5-methylhex-4-enoyl-CoA + Nicotinamide adenine dinucleotide ⇌ 5-Methyl-3-oxo-4-hexenoyl-CoA + proton + Nicotinamide adenine dinucleotide - reduced in the cytoplasm. 3-hydroxy-5-methylhex-4-enoyl-CoA:NAD+ oxidoreductase, encoded by WP_003120403.1 or PA2G_RS19125 or PA2G_RS03055 or WP_004351346.1 or PA2G_RS08530 or PA2G_RS12500 or PA2G_RS03610 or PA2G_RS24360 or WP_003100703.1 or PA2G_RS10270 or WP_004349061.1.

Xylene degradation
- 2-Hydroxy-6-oxo-7-methylocta-2,4-dienoate + Water ⇌ proton + Isobutyrate, 2-Methylpropanoate + 2-Oxopent-4-enoate in the cytoplasm. 2-Hydroxy-6-oxo-7-methylocta-2,4-dienoate acylhydrolase, encoded by PA2G_RS11690.
- Acetate + proton + 2-Oxopent-4-enoate ⇌ 2-Hydroxy-6-oxo-hept-2,4-dienoate + Water in the cytoplasm. 2-hydroxymuconic semi-aldehyde (m-xylene), encoded by PA2G_RS11690.

Arachidonic acid metabolism
- 5(S)-HPETE(1-) + 2 Reduced glutathione → 5(S)-HETE + Oxidized glutathione + Water in the cytoplasm. Glutathione Peroxidase (EC 1.11.1.9), encoded by WP_004348789.1 or WP_004350398.1 or WP_003109429.1 or PA2G_RS01410 or PA2G_RS10500.

Biosynthesis of siderophore group nonribosomal peptides
- Water + Isochorismate → 2,3-Dihydro-2,3-dihydroxybenzoate + Pyruvate in the cytoplasm. isochorismatase (EC 3.3.2.1), encoded by WP_004351582.1 or PA2G_RS03305 or PA2G_RS16925.

Taurine and hypotaurine metabolism
- L-cysteate(1-) + proton → Carbon dioxide + Taurine in the cytoplasm. 3-Sulfoalanine Carboxy-Lyase (EC 4.1.1.15, 4.1.1.29), encoded by WP_003095365.1.

Histone phosphorylation
- Protein serine ⇌ [Protein]-D-serine in the cytoplasm. [Protein]-L-serine epimerase, encoded by WP_004352697.1 or PA2G_RS27150.
- ATP + Protein histidine → ADP + proton + Protein N-pros-phosphohistidine in the cytoplasm. ATP:protein-L-histidine N(pi)-phosphotransferase, encoded by PA2G_RS30875 or WP_003085814.1.

Limonene and pinene degradation
- cis-2-Methyl-5-isopropylhexa-2,5-dienal + Water + Nicotinamide adenine dinucleotide ⇌ cis-2-Methyl-5-isopropylhexa-2,5-dienoic acid + 2 proton + Nicotinamide adenine dinucleotide - reduced in the cytoplasm. cis-2-Methyl-5-isopropylhexa-2,5-dienal dehydrogenase, encoded by PA2G_RS13010 or PA2G_RS13970 or WP_003111187.1.
- Water + Nicotinamide adenine dinucleotide + trans-2-Methyl-5-isopropylhexa-2,5-dienal ⇌ 2 proton + Nicotinamide adenine dinucleotide - reduced + trans-2-Methyl-5-isopropylhexa-2,5-dienoic acid in the cytoplasm. trans-2-Methyl-5-isopropylhexa-2,5-dienal dehydrogenase, encoded by WP_003111187.1 or PA2G_RS13970 or PA2G_RS13010.

Primary amine metabolism
- Water + N-Methyl-2-oxoglutaramate ⇌ 2-Oxoglutarate + methylammonium in the cytoplasm. N-Methyl-2-oxoglutaramate methylamidohydrolase, encoded by WP_003101313.1 or WP_004352925.1 or WP_043884952.1 or WP_003095584.1.
- p-Hydroxyphenylethanolamine ⇌ (4-hydroxyphenyl)acetaldehyde + Ammonium in the cytoplasm. Octopamine hydro-lyase (deaminating), encoded by WP_003113703.1.

Naphthalene degradation
- 2-Methylnaphthalene + Fumarate → Naphthyl-2-methyl-succinic acid in the cytoplasm. Spore photoproduct lyase (EC 4.1.99.-), encoded by WP_003093313.1.

D-Arginine and D-ornithine metabolism
- Ornithine ⇌ D-ornithinium(1+) in the cytoplasm. Ornithine racemase, encoded by PA2G_RS24360 or PA2G_RS12500 or PA2G_RS03610.

Oxalate metabolism
- ATP + Coenzyme A + proton + oxalate(2-) ⇌ AMP + oxalyl-CoA + Diphosphate in the cytoplasm. Oxalate:CoA ligase (AMP-forming) (EC 6.2.1.8), encoded by PA2G_RS01350.

Cyanoamino acid metabolism
- (Z)-Phenylacetaldehyde oxime ⇌ Benzyl cyanide + Water in the cytoplasm. (Z)-phenylacetaldehyde-oxime hydro-lyase, encoded by WP_003100010.1 or PA2G_RS25705 or WP_021205351.1.

Aminophosphonate metabolism
- Water + Phosphonoacetaldehyde → Acetaldehyde + hydrogenphosphate in the cytoplasm. phosphonoacetaldehyde hydrolase (EC 3.11.1.1), encoded by WP_004348811.1 or PA2G_RS01530.

CoA catabolism
- Water + pantetheine → cysteaminium + (R)-Pantothenate in the cytoplasm. (R)-Pantetheine Amidohydrolase (EC 3.5.1.92), encoded by WP_003112605.1 or PA2G_RS31205.

Oxidative phosphorylation
- Water + Diphosphate → proton + 2 hydrogenphosphate in the cytoplasm. Inorganic Diphosphatase (EC 3.6.1.1), encoded by PA2G_RS17860 or WP_003093248.1.

Bile acid synthesis
- choloyl-CoA(4-) + Water → Cholate + Coenzyme A + proton in the cytoplasm. Palmitoyl Coenzyme A Hydrolase, encoded by PA2G_RS30115.
- Nicotinamide adenine dinucleotide + 5beta-cholestane-3alpha,7alpha,26-triol ⇌ proton + Nicotinamide adenine dinucleotide - reduced + 3alpha,7alpha-dihydroxy-5beta-cholestan-26-al in the cytoplasm. Alcohol Dehydrogenase Bile Acid Biosynthesis, encoded by PA2G_RS00660 or WP_003119102.1 or PA2G_RS06180 or WP_003113628.1 or PA2G_RS06750 or PA2G_RS19330 or WP_004350418.1 or PA2G_RS05550 or PA2G_RS24370 or PA2G_RS07070 or WP_004349780.1 or WP_003101834.1.

Lipoate metabolism
- ATP + Lipoate ⇌ lipoyl-AMP(1-) + Diphosphate in the cytoplasm. RE1944 (EC 2.3.1.65), encoded by PA2G_RS29545.

Carbon fixation in photosynthetic organisms
- Water + Sedoheptulose 1,7-bisphosphate → hydrogenphosphate + Sedoheptulose 7-phosphate in the cytoplasm. Sedoheptulose 1,7-bisphosphate 1-phosphohydrolase, encoded by PA2G_RS20100.

Transport
- proton [periplasm] + Trimethylamine N-oxide [periplasm] ⇌ proton [cytoplasm] + Trimethylamine N-oxide [cytoplasm]. Trimethylamine N-oxide transport via proton symport, reversible, periplasmatic, no gene assigned.